Peptide metabolism in Escherichia coli DEC12B
Subsystem of AGORA2 Escherichia coli DEC12B, a genome-scale metabolic model of Escherichia coli DEC12B, version 2.01. It holds 18 reactions and 10 genes.

1. Hydrolysis of L-alanyl-L-aspartate (ALAASP1c), EC 3.4.11.23
   L-alanyl-L-aspartate + Water <=> L-alanine + L-aspartate  (cytosol)
   Genes: (BD23_RS23935 or WP_001018194.1) or BD23_RS00210 or BD23_RS11025 or BD23_RS19540 or BD23_RS23465 or BD23_RS20065 or (BD23_RS10375 or WP_000133579.1) or (BD23_RS25015 or BD23_RS20065)

2. Hydrolysis of L-alanyl-L-glutamine (ALAGLN1c), EC 3.4.11.23
   L-alanyl-L-glutamine + Water <=> L-alanine + L-glutamine  (cytosol)
   Genes: (BD23_RS23935 or WP_001018194.1) or BD23_RS00210 or BD23_RS11025 or BD23_RS19540 or BD23_RS23465 or BD23_RS20065 or (BD23_RS10375 or WP_000133579.1) or (BD23_RS20065 or BD23_RS25015)

3. Hydrolysis of L-alanyl-L-glutamate (ALAGLU1c), EC 3.4.11.23
   L-alanyl-L-glutamate + Water <=> L-alanine + L-glutamate  (cytosol)
   Genes: (WP_001018194.1 or BD23_RS23935) or BD23_RS00210 or BD23_RS11025 or BD23_RS19540 or BD23_RS23465 or BD23_RS20065 or (WP_000133579.1 or BD23_RS10375) or (BD23_RS25015 or BD23_RS20065)

4. Hydrolysis of L-alanylglycine (ALAGLY1c), EC 3.4.11.23
   L-alanylglycine + Water <=> L-alanine + Glycine  (cytosol)
   Genes: (WP_001018194.1 or BD23_RS23935) or BD23_RS00210 or BD23_RS11025 or BD23_RS19540 or BD23_RS23465 or BD23_RS20065 or (BD23_RS10375 or WP_000133579.1) or (BD23_RS20065 or BD23_RS25015)

5. Hydrolysis of L-alanyl-L-histidine (ALAHIS1c), EC 3.4.11.23
   L-alanyl-L-histidine + Water <=> L-alanine + L-histidine  (cytosol)
   Genes: (BD23_RS23935 or WP_001018194.1) or BD23_RS00210 or BD23_RS11025 or BD23_RS19540 or BD23_RS23465 or BD23_RS20065 or (WP_000133579.1 or BD23_RS10375) or (BD23_RS25015 or BD23_RS20065)

6. Hydrolysis of L-alanyl-L-leucine (ALALEU1c), EC 3.4.11.23
   L-alanyl-L-leucine + Water <=> L-alanine + L-leucine  (cytosol)
   Genes: (WP_001018194.1 or BD23_RS23935) or BD23_RS00210 or BD23_RS11025 or BD23_RS19540 or BD23_RS23465 or BD23_RS20065 or (WP_000133579.1 or BD23_RS10375) or (BD23_RS20065 or BD23_RS25015)

7. Hydrolysis of L-alanyl-L-threonine (ALATHR1c), EC 3.4.11.23
   L-alanyl-L-threonine + Water <=> L-alanine + L-threonine  (cytosol)
   Genes: (WP_001018194.1 or BD23_RS23935) or BD23_RS00210 or BD23_RS11025 or BD23_RS19540 or BD23_RS23465 or BD23_RS20065 or (BD23_RS10375 or WP_000133579.1) or (BD23_RS20065 or BD23_RS25015)

8. Hydrolysis of L-methionyl-L-alanine (METALA1c), EC 3.4.11.23
   Water + L-methionyl-L-alanine <=> L-alanine + L-methionine  (cytosol)
   Genes: (BD23_RS23935 or WP_001018194.1) or BD23_RS00210 or BD23_RS11025 or BD23_RS19540 or BD23_RS23465 or BD23_RS20065 or (BD23_RS10375 or WP_000133579.1) or (BD23_RS20065 or BD23_RS25015)

9. Hydrolysis of Glycyl-L-methionine (GLYMET1c), EC 3.4.11.23
   Glycyl-L-methionine + Water <=> Glycine + L-methionine  (cytosol)
   Genes: (BD23_RS23935 or WP_001018194.1) or BD23_RS00210 or BD23_RS11025 or BD23_RS19540 or BD23_RS23465 or BD23_RS20065 or (BD23_RS10375 or WP_000133579.1) or (BD23_RS20065 or BD23_RS25015)

10. Hydrolysis of Glycyl-L-asparagine (GLYASN1c), EC 3.4.11.23
   Glycyl-L-asparagine + Water <=> L-asparagine + Glycine  (cytosol)
   Genes: (BD23_RS23935 or WP_001018194.1) or BD23_RS00210 or BD23_RS11025 or BD23_RS19540 or BD23_RS23465 or BD23_RS20065 or (BD23_RS10375 or WP_000133579.1) or (BD23_RS25015 or BD23_RS20065)

11. Hydrolysis of Glycyl-L-aspartate (GLYASP1c), EC 3.4.11.23
   Glycyl-L-aspartate + Water <=> L-aspartate + Glycine  (cytosol)
   Genes: (BD23_RS23935 or WP_001018194.1) or BD23_RS00210 or BD23_RS11025 or BD23_RS19540 or BD23_RS23465 or BD23_RS20065 or (BD23_RS10375 or WP_000133579.1) or (BD23_RS20065 or BD23_RS25015)

12. Hydrolysis of Glycyl-L-glutamine (GLYGLN1c), EC 3.4.11.23
   Glycyl-L-glutamine + Water <=> L-glutamine + Glycine  (cytosol)
   Genes: (BD23_RS23935 or WP_001018194.1) or BD23_RS00210 or BD23_RS11025 or BD23_RS19540 or BD23_RS23465 or BD23_RS20065 or (BD23_RS10375 or WP_000133579.1) or (BD23_RS25015 or BD23_RS20065)

13. Hydrolysis of Glycyl-L-glutamate (GLYGLU1c), EC 3.4.11.23
   Glycyl-L-glutamate + Water <=> L-glutamate + Glycine  (cytosol)
   Genes: (WP_001018194.1 or BD23_RS23935) or BD23_RS00210 or BD23_RS11025 or BD23_RS19540 or BD23_RS23465 or BD23_RS20065 or (BD23_RS10375 or WP_000133579.1) or (BD23_RS20065 or BD23_RS25015)

14. Hydrolysis of Glycylleucine (GLYLEUHYDROc), EC 3.4.11.2
   Glycylleucine + Water <=> Glycine + L-leucine  (cytosol)
   Genes: (WP_001018194.1 or BD23_RS23935) or BD23_RS00210 or BD23_RS11025 or BD23_RS19540 or BD23_RS23465 or BD23_RS20065 or (BD23_RS10375 or WP_000133579.1) or (BD23_RS20065 or BD23_RS25015)

15. Hydrolysis of Glycylphenylalanine (GLYPHEHYc), EC 3.4.11.2
   Glycylphenylalanine + Water <=> Glycine + L-phenylalanine  (cytosol)
   Genes: (BD23_RS23935 or WP_001018194.1) or BD23_RS00210 or BD23_RS11025 or BD23_RS19540 or BD23_RS23465 or BD23_RS20065 or (BD23_RS10375 or WP_000133579.1) or (BD23_RS20065 or BD23_RS25015)

16. Hydrolysis of Prolylglycine (GLYPROPRO1c), EC 3.4.13.18
   Glycylproline + Water <=> Glycine + L-proline  (cytosol)
   Genes: (WP_001018194.1 or BD23_RS23935) or BD23_RS00210 or BD23_RS11025 or BD23_RS19540 or BD23_RS23465 or BD23_RS20065 or (WP_000133579.1 or BD23_RS10375) or (BD23_RS20065 or BD23_RS25015)

17. Hydrolysis of Glycyl-L-tyrosine (GLYTYR1c), EC 3.4.11.23
   Glycyl-L-tyrosine + Water <=> Glycine + L-tyrosine  (cytosol)
   Genes: (WP_001018194.1 or BD23_RS23935) or BD23_RS00210 or BD23_RS11025 or BD23_RS19540 or BD23_RS23465 or BD23_RS20065 or (BD23_RS10375 or WP_000133579.1) or (BD23_RS20065 or BD23_RS25015)

18. Gly-Cys aminopeptidase (AMPTASEGC)
   Gly-Cys + Water => L-cysteine + Glycine  (cytosol)
   Genes: (WP_001018194.1 or BD23_RS23935) or BD23_RS00210 or BD23_RS11025 or BD23_RS19540 or BD23_RS23465 or BD23_RS20065 or (BD23_RS10375 or WP_000133579.1) or (BD23_RS20065 or BD23_RS25015)